One subsystem of Lactobacillus iners LactinV 09V1-c (Tjmoutinho/Lactobacillus), a genome-scale metabolic model of Lactobacillus iners: 6 reactions.
The model file names no subsystems; reactions are grouped by the subsystem or pathway that their identifiers have in BiGG, VMH, KEGG or MetaCyc, so a group may be only a fragment of its pathway.

1. rxn03397_c, EC 2.1.1.201
   S-Adenosyl-L-methionine + 2-Octaprenyl-6-methoxy-1,4-benzoquinone => S-Adenosyl-homocysteine + H+ + 2-Octaprenyl-3-methyl-6-methoxy-1,4-benzoquinone  (cytosol)

2. 2-Octaprenyl-3-methyl-6-methoxy-1,4-benzoquinone ,NADPH2:oxygen oxidoreductase, EC 1.14.13.-
   NADPH + O2 + H+ + 2-Octaprenyl-3-methyl-6-methoxy-1,4-benzoquinone => H2O + NADP + 2-Octaprenyl-3-methyl-5-hydroxy-6-methoxy-1,4-benzoquinone  (cytosol)

3. 3-demethylubiquinone-9 3-o-methyltransferase, EC 2.1.1.64
   S-Adenosyl-L-methionine + 2-Octaprenyl-3-methyl-5-hydroxy-6-methoxy-1,4-benzoquinone => S-Adenosyl-homocysteine + H+ + Ubiquinone-8  (cytosol)

4. S-adenosyl-L-methionine:3-(all-trans-octaprenyl)benzene-1,2-diol 2-O-methyltransferase, EC 2.1.1.222
   S-Adenosyl-L-methionine + 2-Octaprenyl-6-hydroxyphenol => S-Adenosyl-homocysteine + H+ + 2-Octaprenyl-6-methoxyphenol  (cytosol)

5. all-trans-octaprenyl-diphosphate:4-hydroxybenzoate 3-octaprenyltransferase, EC 2.5.1.-, 2.5.1.39
   4-Hydroxybenzoate + Farnesylfarnesylgeraniol => PPi + H+ + 3-Octaprenyl-4-hydroxybenzoate  (cytosol)

6. 3-octaprenyl-4-hydroxybenzoate carboxy-lyase, EC 4.1.1.-
   H+ + 3-Octaprenyl-4-hydroxybenzoate => CO2 + 2-Octaprenylphenol  (cytosol)

Subsystem: Ubiquinone and other terpenoid-quinone biosynthesis